Vitamin b6 metabolism in Saccharomyces cerevisiae S288C
Subsystem of The Consensus Genome-Scale Metabolic Model of Yeast (hongzhonglu/digital_cell_course), a genome-scale metabolic model of Saccharomyces cerevisiae S288C. It holds 9 reactions and 4 genes.

1. 4-hydroxy-L-threonine synthase (r_0069), EC 4.2.3.1
   4-(phosphonooxy)-L-threonine + H2O -> 4-hydroxy-L-threonine + phosphate  (cytoplasm)
   Genes: THR4 [YCR053W]
   Evidence: PMID 8082795
   KEGG R05086; MetaNetX MNXR95024

2. pyridoxine 5'-phosphate oxidase (r_0955), EC 1.4.3.5
   oxygen + pyridoxine 5'-phosphate -> hydrogen peroxide + pyridoxal 5'-phosphate  (cytoplasm)
   Genes: PDX3 [YBR035C]
   KEGG R00278; MetaNetX MNXR102438
   Note: rxnDirection curated (PR #227)

3. pyridoxine oxidase (r_0956), EC 1.4.3.5
   oxygen + pyridoxine -> hydrogen peroxide + pyridoxal  (cytoplasm)
   Genes: PDX3 [YBR035C]
   KEGG R01711; MetaNetX MNXR103363

4. pyridoxal oxidase (r_0953), EC 1.4.3.5
   ammonium + 2 H2O + 0.5 oxygen + pyridoxal -> 2 hydrogen peroxide + pyridoxamine  (cytoplasm)
   Genes: PDX3 [YBR035C]
   MetaNetX MNXR103365

5. pyridoxamine kinase (r_2026)
   ATP + pyridoxamine -> ADP + H+ + pyridoxamine 5'-phosphate  (cytoplasm)
   Genes: BUD17 [YNR027W]
   KEGG R02493; MetaNetX MNXR103357

6. pyridoxamine 5'-phosphate oxidase (r_0954), EC 1.4.3.5
   H2O + oxygen + pyridoxamine 5'-phosphate -> ammonium + hydrogen peroxide + pyridoxal 5'-phosphate  (cytoplasm)
   Genes: PDX3 [YBR035C]
   KEGG R00277; MetaNetX MNXR103355

7. pyridoxamine phosphatase (r_2027)
   H2O + pyridoxamine 5'-phosphate -> phosphate + pyridoxamine  (cytoplasm)
   KEGG R02494; MetaNetX MNXR100763

8. pyridoxal kinase (r_2025)
   ATP + pyridoxal -> ADP + H+ + pyridoxal 5'-phosphate  (cytoplasm)
   Genes: BUD17 [YNR027W]
   KEGG R00174; MetaNetX MNXR103361

9. Pyridoxine:NADP+ 4-oxidoreductase (r_4330), EC 1.1.1.65
   NADP(+) + pyridoxine <-> H+ + NADPH + pyridoxal  (cytoplasm)
   Genes: YPR127W
   KEGG R01708; MetaNetX MNXR103366
   Note: added after new annotation (PR #142)

Genes: THR4, PDX3, BUD17, YPR127W